One subsystem of AGORA 1.03 Lactobacillus reuteri SD2112, ATCC 55730, a genome-scale metabolic model of Lactobacillus reuteri SD2112, ATCC 55730: 6 reactions and 6 genes.

reaction | equation | compartment | EC | gene rule | PMID
D-Fructose 1-Phosphate D-Glyceraldehyde-3-Phosphate-Lyase | D-Fructose 1-phosphate ⇌ Dihydroxyacetone phosphate + D-Glyceraldehyde | cytosol | 4.1.2.13 | 491077.3.peg.1092 | -
Phosphomannomutase | D-Mannose 1-phosphate ⇌ D-Mannose 6-phosphate | cytosol | 5.4.2.8 | 491077.3.peg.1046 | -
Mannose-6-Phosphate Isomerase | D-Mannose 6-phosphate ⇌ D-Fructose 6-phosphate | cytosol | 5.3.1.8 | 491077.3.peg.1961 | -
D-Fructose-6-phosphate D-erythrose-4-phosphate-lyase | D-Fructose 6-phosphate + phosphate → Acetyl phosphate + D-Erythrose 4-phosphate + H2O | cytosol | - | 491077.3.peg.128 | -
D-Sorbitol Dehydrogenase (D-Fructose Producing) | NAD+ + D-glucitol → D-Fructose + H+ + NADH | cytosol | 1.1.1.14, 1.1.1.15 | 491077.3.peg.254 | -
Hexokinase (D-Fructose:ATP) | ATP + D-Fructose → ADP + D-Fructose 6-phosphate + H+ | cytosol | 2.7.1.1, 2.7.1.4 | 491077.3.peg.1819 | -

Genes: 491077.3.peg.128, 491077.3.peg.1092, 491077.3.peg.1819, 491077.3.peg.1961, 491077.3.peg.1046, 491077.3.peg.254

Subsystem: Fructose and mannose metabolism